Alanine, aspartate and glutamate metabolism in Yarrowia lipolytica
Subsystem of Genome-scale model of Yarrowia lipolytica W29 (yhong075-sketch/iyali26_gem), a genome-scale metabolic model of Yarrowia lipolytica. It holds 14 reactions and 12 genes.

1. 1-pyrroline-5-carboxylate dehydrogenase (R9), EC 1.2.1.88
   1-pyrroline-5-carboxylate + 2 H2O + NAD + H+_p+1 => L-glutamate + NADH  (mitochondria)
   Genes: YALI1_B12993g

2. aspartate transaminase (R162), EC 2.6.1.1
   2-oxoglutarate + L-aspartate <=> L-glutamate + oxaloacetate  (mitochondria)
   Genes: YALI1_B03198g or YALI1_F36966g

3. L-alanine transaminase (R502), EC 2.6.1.2, 2.6.1.1, 2.6.1.5
   2-oxoglutarate + L-alanine <=> pyruvate + L-glutamate  (mitochondria)
   Genes: YALI1_D08125g

4. aspartate transaminase (R163), EC 2.6.1.1
   2-oxoglutarate + L-aspartate <=> L-glutamate + oxaloacetate  (peroxisome)
   Genes: YALI1_B03198g or YALI1_F36966g

5. 3-oxalomalate glyoxylate-lyase (oxaloacetate-forming) (R2007), EC 4.1.3.13
   3-oxalomalate + 3 H+_p+1 <=> glyoxylate + oxaloacetate  (cytoplasm)

6. alanine glyoxylate aminotransferase (R128), EC 2.6.1.44
   L-alanine + glyoxylate => pyruvate + L-glycine  (cytoplasm)
   Genes: YALI1_E19852g

7. aspartate transaminase (R161), EC 2.6.1.1
   2-oxoglutarate + L-aspartate <=> L-glutamate + oxaloacetate  (cytoplasm)
   Genes: YALI1_B03198g or YALI1_F36966g

8. glutamate dehydrogenase (NAD) (R329), EC 1.4.1.2, 1.4.1.14, 1.4.1.3, 1.4.1.4
   H2O + L-glutamate + NAD => ammonium + 2-oxoglutarate + NADH  (cytoplasm)
   Genes: COBRAProtein363

9. glutamate dehydrogenase (NADP) (R330), EC 1.4.1.4, 1.4.1.13, 1.4.1.3
   H+_p+1 + ammonium + NADPH + 2-oxoglutarate => H2O + NADP(+)_C21H28N7O17P3 + L-glutamate  (cytoplasm)
   Genes: YALI1_F23664g

10. glutamine synthetase (R334), EC 6.3.1.2
   ammonium + L-glutamate + ATP => phosphate + L-glutamine + ADP  (cytoplasm)
   Genes: COBRAProtein367

11. asparagine synthase (glutamine-hydrolysing) (R156), EC 6.3.5.4
   H2O + L-glutamine + ATP + L-aspartate => L-glutamate + AMP + diphosphate + L-asparagine  (cytoplasm)
   Genes: YALI1_A13454g or YALI1_F35822g

12. L-Glutamate:ammonia ligase (ADP-forming) (R2081), EC 6.3.1.2
   ammonium + L-glutamate + ATP => phosphate + L-glutamine + ADP  (cytoplasm)
   Genes: YALI1_D16151g or COBRAProtein367

13. glutamate synthase (NADH2) (R331), EC 1.4.1.14
   2-oxoglutarate + NADH + L-glutamine => 2 L-glutamate + NAD  (cytoplasm)
   Genes: YALI1_B26112g

14. glutaminase (R333), EC 3.5.1.2, 1.4.1.13, 1.4.1.14, 1.4.7.1, 2.6.1.85
   H2O + L-glutamine => ammonium + L-glutamate  (cytoplasm)

Genes: YALI1_B12993g, YALI1_E19852g, YALI1_A13454g, YALI1_F35822g, YALI1_B03198g, YALI1_F36966g, COBRAProtein363, YALI1_F23664g, YALI1_B26112g, COBRAProtein367, YALI1_D08125g, YALI1_D16151g